One subsystem of EMBL GEMs Rhizobium rhizosphaerae MH17, a genome-scale metabolic model of Rhizobium rhizosphaerae MH17: 6 reactions and 5 genes.
The model file names no subsystems; reactions are grouped by the subsystem or pathway that their identifiers have in BiGG, VMH, KEGG or MetaCyc, so a group may be only a fragment of its pathway.

reaction | equation | compartment | EC | gene rule | PMID
Nicotinate-mononucleotide adenylyltransferase | ATP + Deamino-NAD+ + L-Glutamine + H2O => AMP + L-Glutamate + H+ + Nicotinamide adenine dinucleotide + Diphosphate | cytosol | 6.3.5.1 | WP_075636559.1 | -
Nicotinate D-ribonucleotide synthase (ATP) | ATP + Nicotinate D-ribonucleoside => ADP + H+ + Nicotinate D-ribonucleotide | cytosol | 2.7.1.173 | WP_075634242.1 | -
5'-nucleotidase | H2O + Nicotinate D-ribonucleotide => Phosphate + Nicotinate D-ribonucleoside | cytosol | 3.1.3.5 | WP_075632950.1 | -
Nicotinamide ribonucleotide phosphohydrolase | H2O + NMN => Phosphate + N Ribosylnicotinamide C11H15N2O5 | cytosol | 3.1.3.5 | WP_075632950.1 or WP_075634242.1 | -
Purine nucleoside phosphorylase | Phosphate + N Ribosylnicotinamide C11H15N2O5 <=> H+ + Nicotinamide + Alpha-D-Ribose 1-phosphate | cytosol | 2.4.2.1 | WP_075637180.1 | -
NMN synthetase | H+ + Nicotinamide + 5-Phospho-alpha-D-ribose 1-diphosphate => NMN + Diphosphate | cytosol | 2.4.2.12 | WP_075634765.1 | -

Subsystem: NAD Metabolism